Pyruvate metabolism in an organism or community that the file does not name
Subsystem of MegaModel for ASV00155 from 3 GCFs (ModelSEED/ProjectNotebooks), a genome-scale metabolic model of an organism or community that the file does not name. It holds 9 reactions and 11 genes.
The model file names no subsystems; reactions are grouped by the subsystem or pathway that their identifiers have in BiGG, VMH, KEGG or MetaCyc, so a group may be only a fragment of its pathway.

reaction | equation | compartment | EC | gene rule | PMID
ACKr: acetate kinase | Acetate + ATP ⇌ Acetyl phosphate + ADP | cytosol | 2.7.2.1 | AW18_RS05970 | -
PTAr: phosphotransacetylase | Acetyl-CoA + phosphate ⇌ Acetyl phosphate + CoA | cytosol | 2.3.1.8 | AW18_RS05975 | -
AKGS: 2-Oxogluterate synthase | Succinyl-CoA + CO2 + NADH → 2-Oxoglutarate + CoA + NAD+ | cytosol | 1.2.4.2, 1.8.1.4, 2.3.1.61 | AW18_RS00760 | -
ALCD2x: alcohol dehydrogenase (ethanol) | Ethanol + NAD+ ⇌ Acetaldehyde + H+ + NADH | cytosol | 1.1.1.1, 1.1.1.71 | AW18_RS02755 or AW18_RS07050 | -
ACALD: acetaldehyde dehydrogenase (acetylating) | Acetaldehyde + NAD+ + CoA ⇌ NADH + Acetyl-CoA + H+ | cytosol | 1.2.1.10 | AW18_RS02755 | -
ACCOACL: Acetyl-CoA:carbon-dioxide ligase (ADP-forming) | Carboxybiotin-carboxyl-carrier protein + Acetyl-CoA → Holocarboxylase (biotin covalent bound to Lys residue of apoC) + Malonyl-CoA | cytosol | 6.4.1.2 | AW18_RS03120 and AW18_RS03120 | -
L_LACD: L-Lactate dehydrogenase, irreversible | 2 Ferricytochrome c + L-lactate → 2 Ferrocytochrome C + 2 H+ + Pyruvate | cytosol | - | AW18_RS01665 or AW18_RS08605 | -
PFL: pyruvate formate lyase | CoA + Pyruvate → Acetyl-CoA + Formate | cytosol | 2.3.1.54 | AW18_RS00500 or AW18_RS00505 | -
PPCr: phosphoenolpyruvate carboxylase, reversible | H+ + Oxaloacetate + phosphate ⇌ CO2 + H2O + Phosphoenolpyruvate | cytosol | 4.1.1.31 | AW18_RS01690 | -

Genes: AW18_RS02755, AW18_RS03120, AW18_RS05970, AW18_RS00760, AW18_RS07050, AW18_RS01665, AW18_RS08605, AW18_RS00500, AW18_RS00505, AW18_RS01690, AW18_RS05975